One subsystem of AGORA2 Staphylococcus aureus A8115, a genome-scale metabolic model of Staphylococcus aureus A8115, version 2.01: 7 reactions and 9 genes.

1. Formate Dehydrogenase, EC 1.2.1.2
   Formate + NAD+ → CO2 + NADH  (cytosol)
   Genes: SAJG_RS08080 or SAJG_RS14055 or SAJG_RS07935

2. Glycoaldehyde:CO2 ligase, EC 4.1.1.40
   CO2 + glycolaldehyde → H+ + 3-hydroxypyruvate  (cytosol)

3. glu-L[c]:ferredoxin oxidoreductase (transaminating), EC 1.4.7.1
   Oxidized ferredoxin + 2 L-glutamate ⇌ 2-Oxoglutarate + Reduced ferredoxin + L-glutamine  (cytosol)
   Genes: SAJG_RS08815

4. Glyoxylate Oxidase
   glyoxylate + H2O + NAD+ → 2 H+ + NADH + oxalate(2-)  (cytosol)
   Genes: SAJG_RS04850 or SAJG_RS10795

5. Glycolate dehydrogenase (NAD), EC 1.1.1.26
   glyoxylate + H+ + NADH → glycolate + NAD+  (cytosol)
   Genes: (SAJG_RS06335 or SAJG_RS08055) and (SAJG_RS08055 or SAJG_RS06335)

6. Glycolate Dehydrogenase (NADP), EC 1.1.1.79
   glyoxylate + H+ + NADPH → glycolate + NADP+  (cytosol)
   Genes: (SAJG_RS08055 or SAJG_RS06335) and (SAJG_RS06335 or SAJG_RS08055)

7. Phosphoglycolate Phosphatase, EC 3.1.3.18
   2-phosphonatoglycolate(3-) + H2O → glycolate + phosphate  (cytosol)
   Genes: SAJG_RS08135

Genes: SAJG_RS08080, SAJG_RS14055, SAJG_RS07935, SAJG_RS08815, SAJG_RS04850, SAJG_RS10795, SAJG_RS06335, SAJG_RS08055, SAJG_RS08135

Subsystem: Glyoxylate and dicarboxylate metabolism